choline biosynthesis III in an organism or community that the file does not name
Subsystem of Mada106 (Talon-Jost/SynCom), a genome-scale metabolic model of an organism or community that the file does not name. It holds 3 reactions and 2 genes.

1. Phosphatidylcholine phosphatidohydrolase (rxn05963_c0), EC 3.1.4.4
   H2O + Lecithin <=> Choline + 1,2-diacyl-sn-glycerol 3-phosphate  (cytosol)
   Genes: gnl_DSMZ_unitig_0_quiver_consensus_1974751_1973219 or gnl_DSMZ_unitig_0_quiver_consensus_2831213_2832802
   KEGG R01310; MetaNetX MNXR106916

2. Phosphatidylethanolamine phosphatidohydrolase (rxn06086_c0), EC 3.1.4.4
   H2O + H+ + Phosphatidylethanolamine => 1,2-diacyl-sn-glycerol 3-phosphate + Aminoethanol  (cytosol)
   Genes: gnl_DSMZ_unitig_0_quiver_consensus_1974751_1973219 or gnl_DSMZ_unitig_0_quiver_consensus_2831213_2832802
   KEGG R02051; MetaNetX MNXR107288

3. rxn07262 (rxn07262_c0), EC 3.1.4.4
   H2O + H+ + Plasmenylethanolamine => Aminoethanol + 2-Acyl-1-(1-alkenyl)-sn-glycero-3-phosphate  (cytosol)
   Genes: gnl_DSMZ_unitig_0_quiver_consensus_1974751_1973219 or gnl_DSMZ_unitig_0_quiver_consensus_2831213_2832802
   KEGG R07385; MetaNetX MNXR111042